Pathway: Degradation of aromatic compounds - Riemerella anatipestifer RA-CH-1
KEGG pathway rag01220
Organism: Riemerella anatipestifer RA-CH-1 (Prokaryotes > Bacteria > Bacteroidota > Riemerella)
Genes are placed on KEGG's reference pathway by orthology. The organism may not use every step.
Class: Pathway map

Microorganisms are known to be capable of degrading diverse chemical substances including man-made chemicals in the environment that are mostly aromatic compounds. This diagram illustrates combination patterns of reaction modules for biodegradation of aromatic compounds, consisting of three main types of ring dihydroxylation modules, followed by meta- or ortho-cleavage modules, together with an optional preprocessing module for converting methyl group to carboxyl group on the aromatic ring.

## Reactions
- 2-Hydroxy-6-ketononatrienedioate => 2-Hydroxy-2,4-pentadienoate. 2-Hydroxy-6-ketononatrienedioate + H2O <=> 2-Hydroxy-2,4-pentadienoate + Fumarate (R06789, EC 3.7.1.14). Catalysed by 2-hydroxy-6-oxonona-2,4-dienedioate hydrolase: B739_0841.
- Succinate + 2-Hydroxy-2,4-pentadienoate => 2-Hydroxy-6-oxonona-2,4-diene-1,9-dioate. 2-Hydroxy-2,4-pentadienoate + Succinate <=> 2-Hydroxy-6-oxonona-2,4-diene-1,9-dioate + H2O (R02603, EC 3.7.1.14). Catalysed by 2-hydroxy-6-oxonona-2,4-dienedioate hydrolase: B739_0841.
- 3,4-Dihydroxybenzoate => 3-Carboxy-cis,cis-muconate. 3,4-Dihydroxybenzoate + Oxygen <=> 3-Carboxy-cis,cis-muconate (R01631, EC 1.13.11.3). Catalysed by protocatechuate 3,4-dioxygenase, beta subunit: B739_1836.
